Pathway: Benzoate degradation - Brevundimonas sp. LM2
KEGG pathway brl00362
Organism: Brevundimonas sp. LM2 (Prokaryotes > Bacteria > Alphaproteobacteria > Brevundimonas)
Projected from a reference pathway through KEGG orthologs, so not all of it need apply to this organism.
Class: Metabolism > Xenobiotics biodegradation and metabolism

Reactions
  2-Hydroxy-2,4-pentadienoate => 4-Hydroxy-2-oxopentanoate. 2-Hydroxy-2,4-pentadienoate + H2O <=> 4-Hydroxy-2-oxopentanoate (R02601, EC 4.2.1.80). Catalysed by 2-keto-4-pentenoate hydratase: BZG35_04755.
  2-Carboxy-2,5-dihydro-5-oxofuran-2-acetate <=> 2-Oxo-2,3-dihydrofuran-5-acetate. 2-Carboxy-2,5-dihydro-5-oxofuran-2-acetate <=> 2-Oxo-2,3-dihydrofuran-5-acetate + CO2 (R03470, EC 4.1.1.44). Catalysed by 4-carboxymuconolactone decarboxylase: BZG35_12095.
  3-Hydroxypimeloyl-CoA => 3-Oxopimeloyl-CoA. 3-Hydroxypimeloyl-CoA + NAD+ <=> 3-Oxopimeloyl-CoA + NADH + H+ (R05305, EC 1.1.1.35). Catalysed by 3-hydroxyacyl-CoA dehydrogenase / enoyl-CoA hydratase / 3-hydroxybutyryl-CoA epimerase: BZG35_03065.
  Glutaryl-CoA => Crotonoyl-CoA. Glutaryl-CoA + Electron-transferring flavoprotein <=> Crotonoyl-CoA + Reduced electron-transferring flavoprotein + CO2 (R02488, EC 1.3.8.6). Catalysed by glutaryl-CoA dehydrogenase: BZG35_02740.
  Crotonoyl-CoA => (S)-3-Hydroxybutanoyl-CoA. (S)-3-Hydroxybutanoyl-CoA <=> Crotonoyl-CoA + H2O (R03026, EC 4.2.1.17). Catalysed by 3-hydroxyacyl-CoA dehydrogenase / enoyl-CoA hydratase / 3-hydroxybutyryl-CoA epimerase: BZG35_03065.
  (S)-3-Hydroxybutanoyl-CoA => Acetoacetyl-CoA. (S)-3-Hydroxybutanoyl-CoA + NADP+ <=> Acetoacetyl-CoA + NADPH + H+ (R01976, EC 1.1.1.157). Catalysed by 3-hydroxybutyryl-CoA dehydrogenase: BZG35_00355.
  Acetoacetyl-CoA => Acetyl-CoA. 2 Acetyl-CoA <=> CoA + Acetoacetyl-CoA (R00238, EC 2.3.1.9). Catalysed by acetyl-CoA C-acetyltransferase: BZG35_16000, BZG35_16135, BZG35_03060, BZG35_12955.
  (1E)-4-Oxobut-1-ene-1,2,4-tricarboxylate => 4-Carboxy-4-hydroxy-2-oxoadipate. 4-Carboxy-4-hydroxy-2-oxoadipate <=> (1E)-4-Oxobut-1-ene-1,2,4-tricarboxylate + H2O (R04478, EC 4.2.1.83). Catalysed by 4-oxalmesaconate hydratase: BZG35_10670.
